28137.14 (emmamglass/PATHGENN): genome-scale metabolic model of Prevotella veroralis
File 28137.14.sbml in the GitHub repository emmamglass/PATHGENN.

The model has 805 reactions, 885 metabolites and 568 genes. Metabolites by compartment: cytosol 848, extracellular 37.
The model file names no subsystems; reactions are grouped by the subsystem or pathway that their identifiers have in BiGG, VMH, KEGG or MetaCyc, so a group may be only a fragment of its pathway.

Subsystems (reactions, genes):
- Reactions with no subsystem: 78, 81
- Purine metabolism: 66, 62
- Pyrimidine metabolism: 57, 49
- Exchange and demand reactions: 45, 0
- Fatty acid biosynthesis: 42, 11
- Transport: 31, 0
- Glycolysis / Gluconeogenesis: 20, 26
- Galactose metabolism: 19, 13
- Cysteine and methionine metabolism: 17, 20
- Glycine, serine and threonine metabolism: 16, 19
- Lipopolysaccharide biosynthesis: 15, 18
- Ubiquinone and other terpenoid-quinone biosynthesis: 15, 14
- Porphyrin and chlorophyll metabolism: 14, 17
- Phenylalanine, tyrosine and tryptophan biosynthesis: 14, 13
- Folate biosynthesis: 14, 13
- Nicotinate and nicotinamide metabolism: 13, 16
- One carbon pool by folate: 13, 9
- Arginine and proline metabolism: 12, 13
- Glycerophospholipid metabolism: 12, 9
- Amino sugar and nucleotide sugar metabolism: 12, 23
- Pentose phosphate pathway: 11, 10
- Terpenoid backbone biosynthesis: 11, 9
- Fructose and mannose metabolism: 10, 16
- Riboflavin metabolism: 10, 12
- Pantothenate and CoA biosynthesis: 10, 8
- Alanine, aspartate and glutamate metabolism: 10, 15
- Drug metabolism - other enzymes: 9, 9
- Lysine biosynthesis: 9, 12
- Valine, leucine and isoleucine degradation: 9, 5
- Thiamine metabolism: 8, 10
- Starch and sucrose metabolism: 8, 11
- Chlorocyclohexane and chlorobenzene degradation: 7, 4
- Phenylalanine metabolism: 7, 8
- Selenocompound metabolism: 6, 14
- Streptomycin biosynthesis: 6, 9
- Peptidoglycan biosynthesis: 6, 9
- Pyruvate metabolism: 6, 9
- Vitamin B6 metabolism: 6, 4
- Citrate cycle (TCA cycle): 5, 11
- Nitrogen metabolism: 5, 10
- Toluene degradation: 5, 3
- Methane metabolism: 5, 5
- Glyoxylate and dicarboxylate metabolism: 4, 10
- Inositol phosphate metabolism: 4, 6
- Sphingolipid metabolism: 4, 10
- Fatty Acid Degradation: 4, 2
- Glutathione metabolism: 3, 8
- Benzoate degradation: 3, 3
- D-Glutamine and D-glutamate metabolism: 3, 3
- Biotin metabolism: 3, 2
- beta-Alanine metabolism: 3, 3
- Glycerolipid metabolism: 3, 7
- fatty acid beta-oxidation II (peroxisome): 3, 2
- Carbon fixation in photosynthetic organisms: 3, 2
- D-Alanine metabolism: 3, 4
- Pentose and glucuronate interconversions: 3, 2
- Nitrotoluene degradation: 3, 1
- superpathway of phospholipid biosynthesis I (bacteria): 3, 0
- Propanoate metabolism: 2, 2
- Taurine and hypotaurine metabolism: 2, 2
- Arachidonic acid metabolism: 2, 4
- Sulfur metabolism: 2, 2
- Styrene degradation: 2, 2
- Xylene degradation: 2, 1
- dTDP-3-acetamido-alpha-D-fucose biosynthesis: 2, 2
- Butirosin and neomycin biosynthesis: 2, 2
- Cyanoamino acid metabolism: 2, 1
- Phenylpropanoid biosynthesis: 2, 2
- Fluorobenzoate degradation: 2, 2
- Phosphonate and phosphinate metabolism: 2, 2
- Histidine metabolism: 2, 1
- Butanoate metabolism: 2, 2
- pyruvate fermentation to acetate and lactate I: 1, 1
- superpathway of cytosolic glycolysis (plants), pyruvate dehydrogenase and TCA cycle: 1, 1
- N-Glycan biosynthesis: 1, 2
- lactose degradation II: 1, 4
- Valine, leucine and isoleucine biosynthesis: 1, 2
- Caprolactam degradation: 1, 2
- Rapoport-Luebering glycolytic shunt: 1, 1
- Glycosphingolipid biosynthesis - ganglio series: 1, 7
- nylon-6 oligomer degradation: 1, 1
- Kdo transfer to lipid IVA III (Chlamydia): 1, 2
- superpathway of seleno-compound metabolism: 1, 2
- Chloroalkane and chloroalkene degradation: 1, 1
- C5-Branched dibasic acid metabolism: 1, 2
- enterobacterial common antigen biosynthesis: 1, 3
- Biosynthesis of unsaturated fatty acids: 1, 3
- Tryptophan metabolism: 1, 1
- Aminobenzoate degradation: 1, 1
- Penicillin and cephalosporin biosynthesis: 1, 1
- Ascorbate and aldarate metabolism: 1, 1
- Tyrosine metabolism: 1, 1
- Lipoic acid metabolism: 1, 1
- Biosynthesis of ansamycins: 1, 1
- molybdenum cofactor biosynthesis: 1, 2
- Ether lipid metabolism: 1, 1
- superpathway of (Kdo)2-lipid A biosynthesis: 1, 1
- superpathway of fatty acid biosynthesis II (plant): 1, 0
- C4 photosynthetic carbon assimilation cycle, NAD-ME type: 1, 0
- mixed acid fermentation: 1, 0
- iron reduction and absorption: 1, 0
- Tropane, piperidine and pyridine alkaloid biosynthesis: 1, 0
- nitrogen fixation I (ferredoxin): 1, 0

Biomass reaction Biomass Reaction: 0.4 Protein biosynthesis + 0.15 RNA transcription + 0.05 DNA replication + 0.05 Lipid + 0.2 Cofactor Pool + 20 H2O + 20 ATP => Biomass + 20 ADP + 20 Phosphate